Fructose and mannose metabolism in an organism or community that the file does not name
Subsystem of SRR9275430.asm1 (Gibbons-Lab/2021_microbiome_course_data), a genome-scale metabolic model of an organism or community that the file does not name. It holds 6 reactions and 6 genes.
The model file names no subsystems; reactions are grouped by the subsystem or pathway that their identifiers have in BiGG, VMH, KEGG or MetaCyc, so a group may be only a fragment of its pathway.

reaction | equation | compartment | EC | gene rule | PMID
A6PAG | ATP + D-Galactose -> ADP + D-Galactose 6-phosphate + H+ | cytosol | - | k141_60_8 | -
A6PAG2 | ATP + Beta D-Galactose -> ADP + D-Galactose 6-phosphate + H+ | cytosol | - | k141_60_8 | -
ABFPT2 | ATP + Beta-D-fructose -> ADP + D-Fructose 6-phosphate + H+ | cytosol | - | - | -
D Fructose 1 phosphate D glyceraldehyde 3 phosphate lyase | D-Fructose 1-phosphate <-> Dihydroxyacetone phosphate + D-Glyceraldehyde | cytosol | 4.1.2.13 | k141_71_12 | -
Mannose 1 phosphate guanylyltransferase | GTP + H+ + D-Mannose 1-phosphate -> GDP-D-mannose + Diphosphate | cytosol | 2.7.7.13 | k141_37_23 or k141_49_105 or k141_69_67 | -
D sorbitol dehydrogenase  D fructose producing | NAD+ + D-Sorbitol -> D-Fructose + H+ + NADH | cytosol | 1.1.1.14, 1.1.1.15 | k141_56_2 | -